Pathway: Sulfur cycle - Cutibacterium acnes HL096PA1
KEGG pathway pach01320
Organism: Cutibacterium acnes HL096PA1 (Prokaryotes > Bacteria > Actinomycetota > Cutibacterium)
The steps and any description are KEGG's general ones. This genome's genes are matched to them by orthology.
Class: Pathway map

Sulfur is one of the six most common chemical elements CHNOPS that constitute living organisms. This map shows a biogeochemical cycle of sulfur compounds and how different microorganisms are responsible for chemical transformations under different environments including atmospheric, hydrospheric and lithospheric environments. Details of chemical reactions and responsible enzymes are shown in map00920 for Sulfur metabolism. Here chemical transformations are represented by KEGG modules, including sulfur reduction from elemental sulfur to hydrogen sulfide by sulfur-reducing bacteria and archaea, sulfide oxidation from hydrogen sulfide to elemental sulfur by sulfur-oxidizing phototrophs, sulfur oxidataion from thiosulfate to sulfate by sulfur-oxidizing chemotrophs, dissimilatory sulfate reduction by sulfate-reducing bacteria and archaea, and assimilatory sulfate reduction by both prokaryotes and eukaryotes excluding animals.

## Reactions
  Hydrogen sulfide => L-Cysteine. O-Acetyl-L-serine + Hydrogen sulfide <=> L-Cysteine + Acetate (R00897, EC 2.5.1.47). Catalysed by cysteine synthase: PAGK_1191.

## Modules complete in this genome
  Cysteine biosynthesis, serine => cysteine (M00021)
